Eubacterium rectale (franciscozorrilla/Chalmers-iGEM2018): Butanoate metabolism
Organism: an organism or community that the file does not name
6 reactions.

- Butanoyl-CoA + Reduced ferredoxin + 2 NAD+ <-> Crotonoyl-CoA + Oxidized ferredoxin + 2 NADH in the c_ere. Butanoyl-CoA:NAD+ trans-2-oxidoreductase (EC 1.3.8.1), no gene assigned.
- (S)-3-Hydroxybutanoyl-CoA <-> Crotonoyl-CoA + H2O in the c_ere. 3-hydroxyacyl-CoA dehydratase (3-hydroxybutanoyl-CoA) (EC 4.2.1.55), no gene assigned.
- Acetate + Butanoyl-CoA -> Acetyl-CoA + Butyrate in the c_ere. Butanoyl-CoA:acetate CoA-transferase (EC 2.8.3.8), no gene assigned.
- (S)-3-Hydroxybutanoyl-CoA + NAD+ <-> Acetoacetyl-CoA + H+ + NADH in the c_ere. 3-hydroxyacyl-CoA dehydrogenase (acetoacetyl-CoA) (EC 1.1.1.157), no gene assigned.
- Reduced ferredoxin [c_ere] + H+ [c_ere] + NAD+ [c_ere] + 2 H+ [c_ere] -> Oxidized ferredoxin [c_ere] + NADH [c_ere] + 2 H+ [e]. Ferredoxin:NAD oxidoreductase (EC 1.18.1.3), no gene assigned.
- ADP [c_ere] + Phosphate [c_ere] + 4 H+ [e] -> ATP [c_ere] + 4 H+ [c_ere]. F-type H+-transporting ATPase subunit a (EC 3.6.3.14), no gene assigned.